akk_GCF_018847015.1 (Zhangjyfree/fast-mic-manuscript): itaconate degradation
Organism: an organism or community that the file does not name
4 reactions and 2 genes.

- CoA + Succinate + GTP -> Phosphate + Succinyl-CoA + GDP in the cytosol. Succinate:CoA ligase (GDP-forming) (EC 6.2.1.4), encoded by NZ_CP072018_1_2132 and NZ_CP072018_1_2133. KEGG R00432; MetaNetX MNXR104637.
- CoA + Succinate + ITP -> Phosphate + Succinyl-CoA + IDP in the cytosol. Succinate:CoA ligase (IDP-forming) (EC 6.2.1.4), encoded by NZ_CP072018_1_2132 and NZ_CP072018_1_2133. KEGG R00727; MetaNetX MNXR106654.
- H+ + CoA + ITP + Itaconate <-> Phosphate + IDP + Itaconyl-CoA in the cytosol. Itaconate:CoA ligase (IDP-forming) (EC 6.2.1.4), encoded by NZ_CP072018_1_2132 and NZ_CP072018_1_2133. KEGG R02406; MetaNetX MNXR107487.
- H+ + CoA + GTP + Itaconate <-> Phosphate + GDP + Itaconyl-CoA in the cytosol. Itaconate:CoA ligase (GDP-forming) (EC 6.2.1.4), encoded by NZ_CP072018_1_2132 and NZ_CP072018_1_2133. KEGG R02405; MetaNetX MNXR100883.